# Base excision repair - Synechococcus sp. RCC307
KEGG pathway syr03410
Organism: Synechococcus sp. RCC307 (Prokaryotes > Bacteria > Cyanobacteriota > Synechococcus)
Projected from a reference pathway through KEGG orthologs, so not all of it need apply to this organism.
Class: Genetic Information Processing > Replication and repair

Genes
- nth (SynRCC307_1045): Endonuclease III [K10773; EC 3.2.2.-, 4.2.99.18]
- mutY (SynRCC307_0103): A/G-specific DNA glycosylase [K03575; EC 3.2.2.31]
- SynRCC307_2205: Putative 3-methyladenine DNA glycosylase [K03652; EC 3.2.2.21]
- mutM (SynRCC307_0450): Formamidopyrimidine-DNA glycosylase [K10563; EC 3.2.2.23, 4.2.99.18]
- SynRCC307_1460: Uracil-DNA glycosylase [K21929; EC 3.2.2.27]
- xthA (SynRCC307_1646): Exodeoxyribonuclease III [K01142; EC 3.1.11.2]
- polA (SynRCC307_1669): DNA polymerase I [K02335; EC 2.7.7.7]
- recJ (SynRCC307_1485): Single-stranded DNA-specific exonuclease [K07462; EC 3.1.-.-]
- ligA (SynRCC307_2409): NAD-dependent DNA ligase [K01972; EC 6.5.1.2]
